output_orthofinder_from_UTI89 (PaulineGHG/aucomana): UDP-N-acetylmuramoyl-pentapeptide biosynthesis I (meso-diaminopimelate containing)
Organism: an organism or community that the file does not name
8 reactions and 9 genes.

reaction | equation | compartment | EC | gene rule | PMID
DALADALALIG-RXN: D-alanine--D-alanine ligase B | 2 D-alanine + ATP → H+ + D-alanyl-D-alanine + phosphate + ADP | cytosol | - | (ECIAI1_0091) or (ECIAI1_0377) | -
UDP-NACMURALGLDAPAALIG-RXN: UDP-N-acetylmuramoyl-L-alanyl-D-glutamyl-meso-2,6-diaminopimelate ligase | UDP-N-acetyl-α-D-muramoyl-L-alanyl-γ-D-glutamyl-meso-2,6-diaminopimelate + ATP + D-alanyl-D-alanine → H+ + UDP-N-acetyl-α-D-muramoyl-L-alanyl-γ-D-glutamyl-meso-2,6-diaminopimeloyl-D-alanyl-D-alanine + phosphate + ADP | cytosol | - | ECIAI1_0085 | -
GLUTRACE-RXN: glutamate racemase | L-glutamate ⇌ D-glutamate | cytosol | - | ECIAI1_4177 | -
UDP-NACMURALA-GLU-LIG-RXN: UDP-N-acetylmuramoylalanine-D-glutamate ligase | UDP-N-acetyl-α-D-muramoyl-L-alanine + ATP + D-glutamate → UDP-N-acetyl-α-D-muramoyl-L-alanyl-D-glutamate + phosphate + ADP + H+ | cytosol | - | ECIAI1_0087 | -
UDP-NACMURALGLDAPLIG-RXN: UDP-N-acetylmuramoylalanyl-D-glutamate--2, 6-diaminopimelate ligase | UDP-N-acetyl-α-D-muramoyl-L-alanyl-D-glutamate + ATP + meso-diaminopimelate → UDP-N-acetyl-α-D-muramoyl-L-alanyl-γ-D-glutamyl-meso-2,6-diaminopimelate + phosphate + ADP + H+ | cytosol | - | ECIAI1_0084 | -
UDPNACETYLGLUCOSAMENOLPYRTRANS-RXN: UDP-N-glucosamine 1-carboxyvinyltransferase | UDP-N-acetyl-α-D-glucosamine + phosphoenolpyruvate → UDP-N-acetyl-α-D-glucosamine-enolpyruvate + phosphate | cytosol | - | ECIAI1_3337 | -
UDPNACETYLMURAMATEDEHYDROG-RXN: UDP-N-acetylenolpyruvoylglucosamine reductase | H+ + NADPH + UDP-N-acetyl-α-D-glucosamine-enolpyruvate → NADP+ + UDP-N-acetyl-α-D-muramate | cytosol | - | ECIAI1_4189 | -
UDP-NACMUR-ALA-LIG-RXN: UDP-N-acetylmuramate-L-alanine ligase | L-alanine + ATP + UDP-N-acetyl-α-D-muramate → H+ + UDP-N-acetyl-α-D-muramoyl-L-alanine + phosphate + ADP | cytosol | - | ECIAI1_0090 | -

Genes: ECIAI1_0091, ECIAI1_0377, ECIAI1_4177, ECIAI1_0090, ECIAI1_0087, ECIAI1_0085, ECIAI1_0084, ECIAI1_3337, ECIAI1_4189